A KEGG organism pathway
Organism: Corallococcus macrosporus DSM 14697 (Prokaryotes > Bacteria > Myxococcota > Corallococcus)
Genes are placed on KEGG's reference pathway by orthology. The organism may not use every step.

Reactions
L-Proline => L-Prolyl-[pcp]. L-Proline + Peptidyl-carrier protein + ATP <=> L-Prolyl-[pcp] + AMP + Diphosphate (R06746, EC 6.2.1.53). Catalysed by L-proline---[L-prolyl-carrier protein] ligase: MYMAC_004223.
L-Prolyl-[pcp] => Pyrrole-2-carbonyl-[pcp]. L-Prolyl-[pcp] + 2 Electron-transferring flavoprotein <=> Pyrrole-2-carbonyl-[pcp] + 2 Reduced electron-transferring flavoprotein (R06747, EC 1.3.8.14). Catalysed by L-prolyl-PCP dehydrogenase: MYMAC_004222.
Malonyl-CoA => Dodecanoyl-[acyl-carrier protein]. Malonyl-CoA + Acetyl-CoA <=> Dodecanoyl-[acyl-carrier protein] (R11671). Catalysed by 3-oxoacyl-[acyl-carrier protein] reductase: MYMAC_004668, MYMAC_000220, MYMAC_004291, MYMAC_000937, MYMAC_006946; [acyl-carrier-protein] S-malonyltransferase: MYMAC_004669.

The pathway described above: Prodigiosin biosynthesis - Corallococcus macrosporus DSM 14697
KEGG pathway mmas00333
Class: Metabolism > Biosynthesis of other secondary metabolites
